Pathway: Selenocompound metabolism - Vibrio parahaemolyticus O1:Kuk FDA_R31
KEGG pathway vpf00450
Organism: Vibrio parahaemolyticus O1:Kuk FDA_R31 (Prokaryotes > Bacteria > other Gammaproteobacteria > Vibrio)
Projected from a reference pathway through KEGG orthologs, so not all of it need apply to this organism.
Class: Metabolism > Metabolism of other amino acids

[Reactions]
Selenate => Adenylyl selenate. ATP + Selenate <=> Diphosphate + Adenylyl selenate (R04929, EC 2.7.7.4). Catalysed by sulfate adenylyltransferase subunit 1: cysN (M634_03460); sulfate adenylyltransferase subunit 2: M634_03455.
L-Selenocysteine => L-Selenocystathionine. O-Phosphorylhomoserine + L-Selenocysteine <=> L-Selenocystathionine + Orthophosphate (R04944, EC 2.5.1.48). Catalysed by cystathionine gamma-synthase: M634_00305.
L-Selenocystathionine => Selenohomocysteine. L-Selenocystathionine + H2O <=> Selenohomocysteine + Ammonia + Pyruvate (R04941, EC 4.4.1.13). Catalysed by cysteine-S-conjugate beta-lyase: M634_07825.
Selenohomocysteine => L-Selenomethionine. Selenohomocysteine + 5-Methyltetrahydropteroyltri-L-glutamate <=> L-Selenomethionine + Tetrahydropteroyltri-L-glutamate (R09365, EC 2.1.1.13, 2.1.1.14). Catalysed by 5-methyltetrahydrofolate--homocysteine methyltransferase: metH (M634_16120); 5-methyltetrahydropteroyltriglutamate--homocysteine methyltransferase: M634_12085, M634_12165.
L-Selenomethionine => Selenomethionyl-tRNA(Met). ATP + L-Selenomethionine + tRNA(Met) <=> AMP + Diphosphate + Selenomethionyl-tRNA(Met) (R04773, EC 6.1.1.10). Catalysed by methionyl-tRNA synthetase: metG (M634_12545).
L-Selenocysteine => L-Selenocystathionine. O-Succinyl-L-homoserine + L-Selenocysteine <=> L-Selenocystathionine + Succinate (R04946, EC 2.5.1.48). Catalysed by cystathionine gamma-synthase: M634_00305.
Selenite => Hydrogen selenide. Hydrogen selenide + 3 NADP+ + 3 H2O <=> Selenite + 3 NADPH + 5 H+ (R03596, EC 1.8.1.9). Catalysed by thioredoxin reductase (NADPH): M634_08155.
Methylselenic acid => Methaneselenol. 2 NADPH + 2 H+ + Methylselenic acid <=> 2 NADP+ + 2 H2O + Methaneselenol (R09372, EC 1.8.1.9). Catalysed by thioredoxin reductase (NADPH): M634_08155.
